One subsystem of filtered-Reactions.tbl (DriesClose/Validation-PaRMMoSaHN), a genome-scale metabolic model of an organism or community that the file does not name: 7 reactions and 1 gene.

reaction | equation | compartment | EC | gene rule | PMID
ATP:NAD+ 2'-phosphotransferase | ATP + NAD -> H+ + ADP + NADP | cytosol | 2.7.1.23 | NOEMGP_07460 | -
ATP:NADH 2'-phosphotransferase | ATP + NADH -> H+ + ADP + NADPH | cytosol | 2.7.1.86, 2.7.1.96 | NOEMGP_07460 | -
NAD kinase (GTP) | NAD + GTP -> H+ + NADP + GDP | cytosol | 2.7.1.23 | NOEMGP_07460 | -
NAD kinase (dATP) | NAD + dATP -> H+ + NADP + dADP | cytosol | 2.7.1.23 | NOEMGP_07460 | -
NAD kinase (dGTP) | NAD + dGTP -> H+ + NADP + dGDP | cytosol | 2.7.1.23 | NOEMGP_07460 | -
NAD kinase (dCTP) | NAD + dCTP -> H+ + NADP + dCDP | cytosol | 2.7.1.23 | NOEMGP_07460 | -
NAD kinase (dTTP) | NAD + TTP -> H+ + NADP + dTDP | cytosol | 2.7.1.23 | NOEMGP_07460 | -

Subsystem: NAD(P)/NADPH interconversion